Valine, leucine and isoleucine degradation in Staphylococcus haemolyticus
Subsystem of Staphylococcus_haemolyticus (RamanLab/Metabolic-Modelling-of-the-ISS-Microbiome), a genome-scale metabolic model of Staphylococcus haemolyticus. It holds 13 reactions and 6 genes.
The model file names no subsystems; reactions are grouped by the subsystem or pathway that their identifiers have in BiGG, VMH, KEGG or MetaCyc, so a group may be only a fragment of its pathway.

- Dihydrolipoamide + Isobutyryl-CoA ⇌ CoA + S-(2-Methylpropionyl)-dihydrolipoamide in the cytosol. 2-methylpropanoyl-CoA:enzyme N6-(dihydrolipoyl)lysine S-(2-methylpropanoyl)transferase (EC 2.3.1.168), encoded by AV904_RS05620.
- Lipoamide + 2-Methyl-1-hydroxypropyl-TPP ⇌ TPP + S-(2-Methylpropionyl)-dihydrolipoamide in the cytosol. rxn07431 (EC 1.2.4.4), encoded by AV904_RS05625 and AV904_RS05630.
- TPP + H+ + 3MOP → CO2 + 2-Methyl-1-hydroxybutyl-TPP in the cytosol. rxn07434 (EC 1.2.4.4), encoded by AV904_RS05625 and AV904_RS05630.
- Lipoamide + 2-Methyl-1-hydroxybutyl-TPP ⇌ TPP + S-(2-Methylbutanoyl)-dihydrolipoamide-E in the cytosol. rxn07435 (EC 1.2.4.4), encoded by AV904_RS05625 and AV904_RS05630.
- Lipoamide + 3-Methyl-1-hydroxybutyl-TPP ⇌ TPP + S-(3-Methylbutanoyl)-dihydrolipoamide-E in the cytosol. rxn07433 (EC 1.2.4.4), encoded by AV904_RS05625 and AV904_RS05630.
- TPP + H+ + 3-Methyl-2-oxobutanoate → CO2 + 2-Methyl-1-hydroxypropyl-TPP in the cytosol. rxn07430 (EC 1.2.4.4), encoded by AV904_RS05625 and AV904_RS05630.
- TPP + H+ + 4MOP → CO2 + 3-Methyl-1-hydroxybutyl-TPP in the cytosol. rxn07432 (EC 1.2.4.4), encoded by AV904_RS05625 and AV904_RS05630.
- Dihydrolipoamide + Isovaleryl-CoA ⇌ CoA + S-(3-Methylbutanoyl)-dihydrolipoamide-E in the cytosol. 3-methylbutanoyl-CoA:enzyme N6-(dihydrolipoyl)lysine S-(3-methylbutanoyl)transferase (EC 2.3.1.168), encoded by AV904_RS05620.
- Dihydrolipoamide + 2-Methylbutyryl-CoA ⇌ CoA + S-(2-Methylbutanoyl)-dihydrolipoamide-E in the cytosol. (S)-2-methylbutanoyl-CoA:enzyme N6-(dihydrolipoyl)lysine S-(2-methylbutanoyl)transferase (EC 2.3.1.168), encoded by AV904_RS05620.
- 2-Oxoglutarate + L-Isoleucine ⇌ L-Glutamate + 3MOP in the cytosol. L-Isoleucine:2-oxoglutarate aminotransferase (EC 2.6.1.42), encoded by AV904_RS01270.
- 2-Oxoglutarate + L-Valine ⇌ L-Glutamate + 3-Methyl-2-oxobutanoate in the cytosol. L-Valine:2-oxoglutarate aminotransferase (EC 2.6.1.42, 2.6.1.6), encoded by AV904_RS01270.
- 2-Oxoglutarate + L-Leucine ⇌ L-Glutamate + 4MOP in the cytosol. L-Leucine:2-oxoglutarate aminotransferase (EC 2.6.1.67, 2.6.1.42, 2.6.1.6), encoded by AV904_RS01270.
- Acetyl-CoA + Propionyl-CoA ⇌ CoA + 2-Methylacetoacetyl-CoA in the cytosol. acetyl-CoA:propanoyl-CoA 2-C-acetyltransferase (EC 2.3.1.16, 2.3.1.9), encoded by AV904_RS01405 and AV904_RS10150.

Genes: AV904_RS05625, AV904_RS05630, AV904_RS05620, AV904_RS01270, AV904_RS01405, AV904_RS10150